One subsystem of Model Exported from COBRA Toolbox (hongzhonglu/yeast_GEM_multi_omics_analysis), a genome-scale metabolic model of Saccharomyces cerevisiae S288C: 40 reactions and 26 genes.

1. carbamoyl-phosphate synthase (glutamine-hydrolysing)
   2 ATP + bicarbonate + H2O + L-glutamine → 2 ADP + carbamoyl phosphate + 2 H+ + L-glutamate + phosphate  (cytoplasm)
   Genes: URA2 [YJL130C] and CPA2 [YJR109C] and CPA1 [YOR303W]

2. aspartate carbamoyltransferase
   carbamoyl phosphate + L-aspartate → H+ + N-carbamoyl-L-aspartate + phosphate  (cytoplasm)
   Genes: URA2 [YJL130C]

3. dihydroorotase
   (S)-dihydroorotate + H2O ⇌ H+ + N-carbamoyl-L-aspartate  (cytoplasm)
   Genes: URA4 [YLR420W]

4. dCMP deaminase
   dCMP + H+ + H2O ⇌ ammonium + dUMP  (cytoplasm)
   Genes: DCD1 [YHR144C]

5. thymidylate synthase
   5,10-methylenetetrahydrofolate + dUMP → dihydrofolic acid + dTMP  (cytoplasm)
   Genes: CDC21 [YOR074C]

6. uridylate kinase (dUMP)
   ATP + dUMP → ADP + dUDP  (cytoplasm)
   Genes: URA6 [YKL024C]

7. 5'-nucleotidase (dUMP)
   dUMP + H2O → 2'-deoxyuridine + phosphate  (cytoplasm)

8. deoxyuridine kinase (ATP:deoxyuridine)
   2'-deoxyuridine + ATP → ADP + dUMP + H+  (cytoplasm)

9. dihydoorotic acid dehydrogenase
   (S)-dihydroorotate + fumarate → orotate + succinate  (cytoplasm)
   Genes: URA1 [YKL216W]

10. orotate phosphoribosyltransferase
   diphosphate + orotidine 5'-(dihydrogen phosphate) ⇌ orotate + PRPP  (cytoplasm)
   Genes: URA5 [YML106W] or URA10 [YMR271C]

11. uracil phosphoribosyltransferase
   PRPP + uracil → diphosphate + UMP  (cytoplasm)
   Genes: FUR1 [YHR128W]

12. UMP kinase
   ATP + UMP → ADP + UDP  (cytoplasm)
   Genes: URA6 [YKL024C]

13. nucleoside diphosphatase
   H2O + UDP → H+ + phosphate + UMP  (cytoplasm)
   Genes: GDA1 [YEL042W]

14. nucleoside-diphosphate kinase (ATP:UDP)
   ATP + UDP → ADP + UTP  (cytoplasm)
   Genes: YNK1 [YKL067W]

15. CTP synthase (glutamine)
   ATP + H2O + L-glutamine + UTP → ADP + CTP + 2 H+ + L-glutamate + phosphate  (cytoplasm)
   Genes: URA7 [YBL039C] or URA8 [YJR103W]

16. ribonucleoside-triphosphate reductase (CTP)
   CTP + H+ + TRX1 → dCTP + H2O + TRX1 disulphide  (cytoplasm)
   Genes: TRX2 [YGR209C]
   Note: alternative MetaNetX ID MNXR137378 (PR #220) | model.S(601,742) curated (PR #222)

17. CTP synthase (NH3)
   ammonium + ATP + UTP → ADP + CTP + 2 H+ + phosphate  (cytoplasm)
   Genes: URA7 [YBL039C] or URA8 [YJR103W]

18. ribonucleoside-triphosphate reductase (UTP)
   H+ + UTP + TRX1 → dUTP + H2O + TRX1 disulphide  (cytoplasm)
   Genes: TRX2 [YGR209C]
   Note: alternative MetaNetX ID MNXR137379 (PR #220) | model.S(601,744) curated (PR #222)

19. dUTP diphosphatase
   dUTP + H2O → diphosphate + dUMP + H+  (cytoplasm)
   Genes: HAM1 [YJR069C] or DUT1 [YBR252W]

20. orotidine-5'-phosphate decarboxylase
   H+ + orotidine 5'-(dihydrogen phosphate) → carbon dioxide + UMP  (cytoplasm)
   Genes: URA3 [YEL021W]

21. ribonucleotide reductase
   CDP + H+ + TRX1 → dCDP + H2O + TRX1 disulphide  (cytoplasm)
   Genes: RNR1 [YER070W] or RNR4 [YGR180C] or RNR3 [YIL066C] or RNR2 [YJL026W]
   Note: alternative MetaNetX ID MNXR137339 (PR #220) | model.S(607,748) curated (PR #222)

22. UMP kinase
   ATP + UMP → ADP + UDP  (cytoplasm)
   Genes: URA6 [YKL024C]

23. uridylate kinase (dUMP)
   ATP + dUMP → ADP + dUDP  (cytoplasm)
   Genes: URA6 [YKL024C]

24. CMP nucleosidase
   CMP + H2O → cytosine + ribose-5-phosphate  (cytoplasm)

25. cytosine deaminase
   cytosine + H+ + H2O → ammonium + uracil  (cytoplasm)
   Genes: FCY1 [YPR062W]

26. pyrimidine-nucleoside phosphorylase (uracil)
   phosphate + uridine ⇌ alpha-D-ribose 1-phosphate(2-) + uracil  (cytoplasm)

27. cytidylate kinase (CMP)
   ATP + CMP → ADP + CDP  (cytoplasm)
   Genes: URA6 [YKL024C]

28. nucleoside diphosphate kinase
   ATP + CDP → ADP + CTP  (cytoplasm)
   Genes: YNK1 [YKL067W]

29. ribonucleotide reductase
   CDP + H+ + TRX1 → dCDP + H2O + TRX1 disulphide  (cytoplasm)
   Genes: RNR1 [YER070W] or RNR4 [YGR180C] or RNR3 [YIL066C] or RNR2 [YJL026W]
   Note: alternative MetaNetX ID MNXR137339 (PR #220) | model.S(601,747) curated (PR #222)

30. cytidylate kinase (dCMP)
   ATP + dCMP ⇌ ADP + dCDP  (cytoplasm)
   Genes: URA6 [YKL024C]

31. alkaline phosphatase
   H2O + uridine 2'-phosphate → phosphate + uridine  (cytoplasm)

32. uridine kinase (ATP:uridine)
   ATP + uridine → ADP + H+ + UMP  (cytoplasm)
   Genes: DAS2 [YDR020C] or URK1 [YNR012W]

33. uridine kinase (GTP:uridine)
   GTP + uridine → GDP + H+ + UMP  (cytoplasm)
   Genes: DAS2 [YDR020C] or URK1 [YNR012W]

34. Uridine 3'-monophosphate phosphohydrolase
   H2O + 3'-UMP → phosphate + uridine  (cytoplasm)

35. alkaline phosphatase
   H2O + cytidine 2'-phosphate → cytidine + phosphate  (cytoplasm)

36. cytidine kinase (ATP)
   ATP + cytidine → ADP + CMP + H+  (cytoplasm)
   Genes: URK1 [YNR012W] or DAS2 [YDR020C]
   Note: New rxns from databases curation (PR #304)

37. deoxynucleotide 3'-phosphatase
   H2O + thymidine 3'-monophosphate → phosphate + thymidine  (cytoplasm)

38. thymidine kinase (ATP:thymidine)
   ATP + thymidine → ADP + dTMP + H+  (cytoplasm)

39. nucleotide-specific phosphatase (thymidine 5'-monophosphate)
   H2O + thymidine 5'-monophosphate → phosphate + thymidine  (cytoplasm)
   Note: added after the Biolog update (PR #149); thymidine 5'-monophosphate_P Source

40. 5-methylcytosine deaminase
   H+ + H2O + 5-methylcytosine → ammonium + thymine  (cytoplasm)
   Genes: FCY1 [YPR062W]
   Note: New rxns from databases curation (PR #304)

Genes: URA2, CPA2, CPA1, URA7, URA8, FCY1, DCD1, URA4, HAM1, DUT1, URA1, GDA1, YNK1, URA5, URA10, URA3, TRX2, RNR1, RNR4, RNR3, RNR2, CDC21, URA6, FUR1, DAS2, URK1

Subsystem: Pyrimidine metabolism